Pathway: Metabolic pathways - Pectobacterium cacticida (part 5 of 7)
KEGG pathway pcac01100
Organism: Pectobacterium cacticida (Prokaryotes > Bacteria > Enterobacteria > Pectobacterium)
Genes are placed on KEGG's reference pathway by orthology. The organism may not use every step.

Further reactions
  Acetate <=> Acetyl-CoA. ATP + Acetate + CoA <=> AMP + Diphosphate + Acetyl-CoA (R00235, EC 6.2.1.1). Catalysed by acetyl-CoA synthetase: acs (OI450_02745).
  CO2 <=> Formate. CO2 + Hydrogen <=> Formate (R12754, EC 1.17.98.5). Catalysed by formate dehydrogenase (hydrogenase) / hydrogen-dependent carbon dioxide reductase: fdhF (OI450_11340).
  5,10-Methylenetetrahydrofolate <=> 5-Methyltetrahydrofolate. 5-Methyltetrahydrofolate + NAD+ <=> 5,10-Methylenetetrahydrofolate + NADH + H+ (R07168, EC 1.5.1.54). Catalysed by methylenetetrahydrofolate reductase (NADH): metF (OI450_00650).
  Cadaverine <=> 5-Aminopentanal. Cadaverine + 2-Oxoglutarate <=> 5-Aminopentanal + L-Glutamate (R12214, EC 2.6.1.82). Catalysed by putrescine aminotransferase: ygjG (OI450_11210).
  5-Aminopentanal <=> 5-Aminopentanoate. 5-Aminopentanal + NAD+ + H2O <=> 5-Aminopentanoate + NADH + H+ (R12215, EC 1.2.1.19). Catalysed by aminobutyraldehyde dehydrogenase: patD (OI450_11215).
  Phosphoenolpyruvate <=> 3-Phosphonopyruvate (R00661, EC 5.4.2.9). Catalysed by phosphoenolpyruvate phosphomutase: aepX (OI450_03795).
  3-Phosphonopyruvate <=> Phosphonoacetaldehyde. 3-Phosphonopyruvate <=> Phosphonoacetaldehyde + CO2 (R04053, EC 4.1.1.82). Catalysed by phosphonopyruvate decarboxylase: aepY (OI450_03790).
  Thiamin monophosphate <=> Thiamine. Thiamin monophosphate + H2O <=> Thiamine + Orthophosphate (R02135, EC 3.1.3.1, 3.1.3.100). Catalysed by alkaline phosphatase: OI450_17520; ribosome biogenesis GTPase / thiamine phosphate phosphatase: rsgA (OI450_16470).
  3-Ureidopropionate <=> beta-Alanine. 3-Ureidopropionate + H2O <=> beta-Alanine + CO2 + Ammonia (R00905, EC 3.5.1.6). Catalysed by beta-ureidopropionase / N-carbamoyl-L-amino-acid hydrolase: OI450_02900.
  (R)-3-Ureidoisobutyrate <=> (R)-3-Amino-2-methylpropanoate. (R)-3-Ureidoisobutyrate + H2O <=> (R)-3-Amino-2-methylpropanoate + CO2 + Ammonia (R04666, EC 3.5.1.6). Catalysed by beta-ureidopropionase / N-carbamoyl-L-amino-acid hydrolase: OI450_02900.
  (S)-Allantoin <=> Allantoate. (S)-Allantoin + H2O <=> Allantoate (R02425, EC 3.5.2.5). Catalysed by allantoinase: puuE (OI450_15820).
  L-Threonine <=> 2-Oxobutanoate. L-Threonine <=> 2-Oxobutanoate + Ammonia (R00996, EC 4.3.1.19). Catalysed by threonine dehydratase: ilvA (OI450_01760).
  7,8-Dihydroneopterin 3'-triphosphate <=> 6-Pyruvoyltetrahydropterin. 7,8-Dihydroneopterin 3'-triphosphate <=> 6-Pyruvoyltetrahydropterin + Triphosphate (R04286, EC 4.2.3.12). Catalysed by 6-pyruvoyltetrahydropterin/6-carboxytetrahydropterin synthase: queD.
  Ammonia <=> L-Glutamine. ATP + L-Glutamate + Ammonia <=> ADP + Orthophosphate + L-Glutamine (R00253, EC 6.3.1.2). Catalysed by glutamine synthetase: glnA (OI450_18220).
  (2R)-3-Sulfolactate <=> 3-Sulfopyruvate. (2R)-3-Sulfolactate + NAD+ <=> 3-Sulfopyruvate + NADH + H+ (R07136, EC 1.1.1.37). Catalysed by malate dehydrogenase: mdh.
  L-Aspartate 4-semialdehyde <=> L-2,4-Diaminobutanoate. L-Glutamate + L-Aspartate 4-semialdehyde <=> 2-Oxoglutarate + L-2,4-Diaminobutanoate (R06977, EC 2.6.1.76). Catalysed by diaminobutyrate-2-oxoglutarate transaminase: OI450_09435.
  O-Phospho-L-homoserine <=> L-Threonine. O-Phospho-L-homoserine + H2O <=> L-Threonine + Orthophosphate (R01466, EC 4.2.3.1). Catalysed by threonine synthase: thrC (OI450_15320).
  Reduced FMN <=> FMN. Reduced FMN + NAD+ <=> FMN + NADH + H+ (R05705, EC 1.5.1.39, 1.5.1.41). Catalysed by NAD(P)H-flavin reductase: fre (OI450_02295); FMN reductase [NAD(P)H]: OI450_02440.
  Ascorbate <=> L-Ascorbate 6-phosphate. Protein N(pi)-phospho-L-histidine + Ascorbate <=> Protein histidine + L-Ascorbate 6-phosphate (R07671, EC 2.7.1.194). Catalysed by ascorbate PTS system EIIA or EIIAB component: OI450_14750; ascorbate PTS system EIIB component: OI450_14755; ascorbate PTS system EIIC component: OI450_14760.
  L-Serine <=> Pyruvate. L-Serine <=> Pyruvate + Ammonia (R00220, EC 4.3.1.19). Catalysed by threonine dehydratase: ilvA.
  8-Amino-7-(carboxyamino)nonanoate <=> Dethiobiotin. 8-Amino-7-(carboxyamino)nonanoate + ATP <=> Dethiobiotin + ADP + Orthophosphate (R12934, EC 6.3.3.3). Catalysed by dethiobiotin synthetase: bioD.
  Decaprenol phosphate + UDP-N-acetyl-D-glucosamine <=> GlcNAc-pyrophosphoryldecaprenol. UDP-N-acetyl-D-glucosamine + Decaprenol phosphate <=> UMP + GlcNAc-pyrophosphoryldecaprenol (R12075, EC 2.7.8.35). Catalysed by UDP-GlcNAc:undecaprenyl-phosphate/decaprenyl-phosphate GlcNAc-1-phosphate transferase: wecA (OI450_01875), wecA (OI450_06435).
  S-Adenosyl-L-methionine <=> S-Adenosyl-L-homocysteine. S-Adenosyl-L-methionine + DNA cytosine <=> S-Adenosyl-L-homocysteine + 5-Methylcytosine in DNA (R04858, EC 2.1.1.37). Catalysed by DNA (cytosine-5)-methyltransferase 1: OI450_02920.
  1D-myo-Inositol 3-phosphate <=> myo-Inositol. 1D-myo-Inositol 3-phosphate + H2O <=> myo-Inositol + Orthophosphate (R01187, EC 3.1.3.25). Catalysed by myo-inositol-1(or 4)-monophosphatase: suhB (OI450_13090).
  sn-Glycerol 3-phosphate <=> 1-Acyl-sn-glycerol 3-phosphate. sn-Glycerol 3-phosphate + Acyl-CoA <=> 1-Acyl-sn-glycerol 3-phosphate + CoA (R00851, EC 2.3.1.15). Catalysed by glycerol-3-phosphate O-acyltransferase: plsB (OI450_16165).
  1-Acyl-sn-glycerol 3-phosphate <=> Phosphatidate. Phosphatidate + CoA <=> 1-Acyl-sn-glycerol 3-phosphate + Acyl-CoA (R02241, EC 2.3.1.51). Catalysed by 1-acyl-sn-glycerol-3-phosphate acyltransferase: OI450_02415.
  (S)-1-Pyrroline-5-carboxylate <=> L-Proline. L-Proline + NAD+ <=> (S)-1-Pyrroline-5-carboxylate + NADH + H+ (R01248, EC 1.5.1.2). Catalysed by pyrroline-5-carboxylate reductase: proC.
  1,6-Anhydro-N-acetyl-beta-muramate <=> N-Acetylmuramic acid 6-phosphate. ATP + 1,6-Anhydro-N-acetyl-beta-muramate + H2O <=> ADP + N-Acetylmuramic acid 6-phosphate (R12755, EC 2.7.1.170). Catalysed by anhydro-N-acetylmuramic acid kinase: anmK (OI450_08575).
  Prephenate <=> L-Arogenate. Oxaloacetate + L-Arogenate <=> L-Aspartate + Prephenate (R01731, EC 2.6.1.57). Catalysed by aromatic-amino-acid transaminase: OI450_14515, OI450_16400.
  alpha-D-Glucose 6-phosphate <=> D-Glucose 1-phosphate. D-Glucose 1-phosphate <=> alpha-D-Glucose 6-phosphate (R00959, EC 5.4.2.2). Catalysed by phosphoglucomutase: pgm.
  L-Arogenate <=> L-Phenylalanine. L-Arogenate <=> L-Phenylalanine + H2O + CO2 (R00691, EC 4.2.1.51). Catalysed by chorismate mutase / prephenate dehydratase: pheA.
  N-Acetyl-D-glucosamine <=> N-Acetyl-D-glucosamine 6-phosphate. ATP + N-Acetyl-D-glucosamine <=> ADP + N-Acetyl-D-glucosamine 6-phosphate (R01201, EC 2.7.1.59). Catalysed by N-acetylglucosamine kinase: nagK (OI450_08245).
  L-Ornithine <=> Putrescine. L-Ornithine <=> Putrescine + CO2 (R00670, EC 4.1.1.17). Catalysed by ornithine decarboxylase: OI450_03820.
  Nitrite <=> Ammonia. Ammonia + 3 NADP+ + 2 H2O <=> Nitrite + 3 NADPH + 3 H+ (R00789, EC 1.7.1.4). Catalysed by nitrite reductase [NAD(P)H]: nirB.
  Hexadecanoic acid <=> Palmitoyl-CoA. ATP + Hexadecanoic acid + CoA <=> AMP + Palmitoyl-CoA + Diphosphate (R01280, EC 6.2.1.3). Catalysed by long-chain-fatty-acid---CoA ligase: fadD (OI450_09930), OI450_15035.
  Ubiquinone + NADH + H+ => Ubiquinol + NAD+. Ubiquinone + NADH + H+ + 4 H+ <=> Ubiquinol + NAD+ + 4 H+ (R11945, EC 7.1.1.2). Catalysed by NADH-quinone oxidoreductase subunit A: OI450_11855; NADH-quinone oxidoreductase subunit B: OI450_11850; NADH-quinone oxidoreductase subunit E: nuoE (OI450_11840); NADH-quinone oxidoreductase subunit F: nuoF (OI450_11835); NADH-quinone oxidoreductase subunit G: nuoG (OI450_11830); NADH-quinone oxidoreductase subunit H: nuoH (OI450_11825); NADH-quinone oxidoreductase subunit I: nuoI (OI450_11820); NADH-quinone oxidoreductase subunit J: nuoJ (OI450_11815); NADH-quinone oxidoreductase subunit K: nuoK (OI450_11810); NADH-quinone oxidoreductase subunit L: nuoL (OI450_11805); NADH-quinone oxidoreductase subunit M: nuoM (OI450_11800); NADH-quinone oxidoreductase subunit N: nuoN (OI450_11795); NADH-quinone oxidoreductase subunit C/D: nuoC (OI450_11845).
  D-Ribose 5-phosphate <=> 5-Phospho-alpha-D-ribose 1-diphosphate. ATP + D-Ribose 5-phosphate <=> AMP + 5-Phospho-alpha-D-ribose 1-diphosphate (R01049, EC 2.7.6.1). Catalysed by ribose-phosphate pyrophosphokinase: prs (OI450_09295).
  2-Oxoadipate <=> Glutaryl-CoA. 2-Oxoadipate + CoA + NAD+ <=> Glutaryl-CoA + CO2 + NADH + H+ (R01933, EC 1.2.1.-). Catalysed by dihydrolipoyl dehydrogenase: lpdA; 2-oxoglutarate dehydrogenase E2 component (dihydrolipoamide succinyltransferase): odhB.
  Malonyl-[acyl-carrier protein] + Hexadecanoyl-[acp] <=> 3-Oxostearoyl-[acp]. Hexadecanoyl-[acp] + Malonyl-[acyl-carrier protein] <=> 3-Oxostearoyl-[acp] + Acyl-carrier protein + CO2 (R07762, EC 2.3.1.179, 2.3.1.41). Catalysed by 3-oxoacyl-[acyl-carrier-protein] synthase I: fabB; 3-oxoacyl-[acyl-carrier-protein] synthase II: fabF.
  3-Oxostearoyl-[acp] <=> (3R)-3-Hydroxyoctadecanoyl-[acyl-carrier protein]. 3-Oxostearoyl-[acp] + NADPH + H+ <=> (3R)-3-Hydroxyoctadecanoyl-[acyl-carrier protein] + NADP+ (R07763, EC 1.1.1.100). Catalysed by 3-oxoacyl-[acyl-carrier protein] reductase: OI450_00205, fabG, OI450_10815, OI450_10820, OI450_14125, OI450_17915.
  (3R)-3-Hydroxyoctadecanoyl-[acyl-carrier protein] <=> (2E)-Octadecenoyl-[acp]. (3R)-3-Hydroxyoctadecanoyl-[acyl-carrier protein] <=> (2E)-Octadecenoyl-[acp] + H2O (R07764, EC 2.3.1.-, 4.2.1.-). Catalysed by 3-hydroxyacyl-[acyl-carrier-protein] dehydratase: fabZ.
  (2E)-Octadecenoyl-[acp] <=> Octadecanoyl-[acyl-carrier protein]. (2E)-Octadecenoyl-[acp] + NADH + H+ <=> Octadecanoyl-[acyl-carrier protein] + NAD+ (R07765, EC 1.3.1.9). Catalysed by enoyl-[acyl-carrier protein] reductase I: fabI.
  Octanoic acid <=> [Lipoyl-carrier protein E2]-N6-octanoyl-L-lysine. ATP + Octanoic acid + Lipoyl-carrier protein E2 <=> [Lipoyl-carrier protein E2]-N6-octanoyl-L-lysine + AMP + Diphosphate (R12429, EC 6.3.1.20). Catalysed by lipoate---protein ligase: OI450_08290.
  Retinol <=> Retinal. Retinol + NAD+ <=> Retinal + NADH + H+ (R02124, EC 1.1.1.1). Catalysed by S-(hydroxymethyl)glutathione dehydrogenase / alcohol dehydrogenase: frmA (OI450_09005).
  CoA <=> Acyl-carrier protein. CoA + Apo-[acyl-carrier protein] <=> Adenosine 3',5'-bisphosphate + Acyl-carrier protein (R01625, EC 2.7.8.7). Catalysed by holo-[acyl-carrier protein] synthase: acpS (OI450_13235); enterobactin synthetase component D / holo-[acyl-carrier protein] synthase: OI450_11550.
  Acyl-carrier protein <=> Pantetheine 4'-phosphate. Acyl-carrier protein + H2O <=> Pantetheine 4'-phosphate + Apo-[acyl-carrier protein] (R01623, EC 3.1.4.14). Catalysed by acyl carrier protein phosphodiesterase: OI450_04440.
  Pantetheine 4'-phosphate <=> Dephospho-CoA. Dephospho-CoA + H2O <=> Pantetheine 4'-phosphate + AMP (R03036, EC 3.6.1.9). Catalysed by nucleoside triphosphate diphosphatase: mazG (OI450_13825).
  Butanoyl-CoA <=> Acetoacetyl-CoA. Butanoyl-CoA + Acetoacetate <=> Butanoic acid + Acetoacetyl-CoA (R01365, EC 2.8.3.9). Catalysed by acetate CoA/acetoacetate CoA-transferase alpha subunit: atoD (OI450_05125); acetate CoA/acetoacetate CoA-transferase beta subunit: OI450_05120.
  Acetoacetyl-CoA <=> Acetoacetate. Acetoacetyl-CoA + Acetate <=> Acetoacetate + Acetyl-CoA (R01359, EC 2.8.3.8). Catalysed by acetate CoA/acetoacetate CoA-transferase alpha subunit: atoD; acetate CoA/acetoacetate CoA-transferase beta subunit: OI450_05120.
  3-Oxopropanoate <=> beta-Alanine. L-Alanine + 3-Oxopropanoate <=> Pyruvate + beta-Alanine (R00907, EC 2.6.1.18). Catalysed by beta-alanine--pyruvate transaminase: OI450_00865.
  3-Oxopropanoate <=> beta-Alanine. beta-Alanine + 2-Oxoglutarate <=> 3-Oxopropanoate + L-Glutamate (R00908, EC 2.6.1.19). Catalysed by 4-aminobutyrate aminotransferase: OI450_08940.
  Propanoyl-CoA <=> Propanoyl phosphate. Propanoyl-CoA + Orthophosphate <=> Propanoyl phosphate + CoA (R00921, EC 2.3.1.8). Catalysed by phosphate acetyltransferase: pta.
  Fumarate <=> L-Aspartate. L-Aspartate <=> Fumarate + Ammonia (R00490, EC 4.3.1.1). Catalysed by aspartate ammonia-lyase: aspA (OI450_03135).
  L-Glutamate <=> L-Glutamine. L-Glutamine + H2O <=> L-Glutamate + Ammonia (R00256, EC 6.3.5.5). Catalysed by carbamoyl-phosphate synthase large subunit: carB; carbamoyl-phosphate synthase small subunit: carA.
  2-Oxoglutaramate <=> 2-Oxoglutarate. 2-Oxoglutaramate + H2O <=> 2-Oxoglutarate + Ammonia (R00269, EC 3.5.1.3). Catalysed by omega-amidase: OI450_00885.
  L-Glutamate <=> D-Glutamate (R00260, EC 5.1.1.3). Catalysed by glutamate racemase: murI (OI450_00685).
  2-Oxoglutarate <=> L-Glutamate. 2 L-Glutamate + NADP+ <=> L-Glutamine + 2-Oxoglutarate + NADPH + H+ (R00114, EC 1.4.1.13). Catalysed by glutamate synthase (NADPH) large chain: gltB; glutamate synthase (NADPH) small chain: OI450_01325.
  2-Hydroxy-3-oxopropanoate <=> 2-Dehydro-3-deoxy-D-glucarate. 2-Hydroxy-3-oxopropanoate + Pyruvate <=> 2-Dehydro-3-deoxy-D-glucarate (R03277, EC 4.1.2.20). Catalysed by 2-dehydro-3-deoxyglucarate aldolase: garL (OI450_13855).
  Glyoxylate <=> Glycolate. Glycolate + NADP+ <=> Glyoxylate + NADPH + H+ (R00465, EC 1.1.1.79). Catalysed by glyoxylate/hydroxypyruvate reductase: OI450_14615.
  (4R)-4-Hydroxy-2-oxoglutarate <=> L-erythro-4-Hydroxyglutamate. L-erythro-4-Hydroxyglutamate + 2-Oxoglutarate <=> (4R)-4-Hydroxy-2-oxoglutarate + L-Glutamate (R05052, EC 2.6.1.1). Catalysed by aspartate aminotransferase: OI450_14075, OI450_17865; aspartate aminotransferase: OI450_07795.
  (4R)-4-Hydroxy-2-oxoglutarate <=> L-erythro-4-Hydroxyglutamate. D-Aspartate + (4R)-4-Hydroxy-2-oxoglutarate <=> Oxaloacetate + L-erythro-4-Hydroxyglutamate (R05053, EC 2.6.1.21). Catalysed by D-alanine transaminase: OI450_06230, OI450_12535.
  Glycolaldehyde <=> Glycolate. Glycolaldehyde + NAD+ + H2O <=> Glycolate + NADH + H+ (R01333, EC 1.2.1.21). Catalysed by lactaldehyde dehydrogenase / glycolaldehyde dehydrogenase: aldA (OI450_17785).
  Pyridoxine <=> Pyridoxine phosphate. ATP + Pyridoxine <=> ADP + Pyridoxine phosphate (R01909, EC 2.7.1.35). Catalysed by pyridoxine kinase: pdxY (OI450_08595).
  Pyridoxine <=> Pyridoxine phosphate. Pyridoxine + Orthophosphate <=> Pyridoxine phosphate + H2O (R01911, EC 3.1.3.74). Catalysed by sugar-phosphatase / pyridoxal phosphatase: yigL (OI450_17340).
  Ammonia <=> Hydroxylamine. Ammonia + NAD+ + H2O <=> Hydroxylamine + NADH + H+ (R00143, EC 1.7.99.1). Catalysed by hydroxylamine reductase: hcp (OI450_07390).
  Carbamoyl phosphate + Oxamate <=> Oxalureate. Carbamoyl phosphate + Oxamate <=> Orthophosphate + Oxalureate (R02937, EC 2.1.3.5). Catalysed by oxamate carbamoyltransferase: OI450_00800.
  L-Aspartate <=> D-Aspartate (R00491, EC 5.1.1.13). Catalysed by aspartate racemase: OI450_11265, OI450_11355.
  Pyruvate <=> (S)-Lactate. (S)-Lactate + 2 Ferricytochrome c <=> Pyruvate + 2 Ferrocytochrome c + 2 H+ (R00196, EC 1.1.2.3). Catalysed by L-lactate dehydrogenase (cytochrome): lldD (OI450_17780).
  Acetate <=> Acetyl adenylate. ATP + Acetate <=> Diphosphate + Acetyl adenylate (R00316, EC 6.2.1.1). Catalysed by acetyl-CoA synthetase: acs.
  Acetyl adenylate <=> Acetyl-CoA. Acetyl adenylate + CoA <=> AMP + Acetyl-CoA (R00236, EC 6.2.1.1). Catalysed by acetyl-CoA synthetase: acs.
  Methylphosphonate <=> alpha-D-Ribose 1-methylphosphonate 5-triphosphate. ATP + Methylphosphonate <=> alpha-D-Ribose 1-methylphosphonate 5-triphosphate + Adenine (R10185, EC 2.7.8.37). Catalysed by alpha-D-ribose 1-methylphosphonate 5-triphosphate synthase subunit PhnL: phnL (OI450_03755); alpha-D-ribose 1-methylphosphonate 5-triphosphate synthase subunit PhnI: OI450_03770; alpha-D-ribose 1-methylphosphonate 5-triphosphate synthase subunit PhnH: phnH (OI450_03775); alpha-D-ribose 1-methylphosphonate 5-triphosphate synthase subunit PhnG: phnG (OI450_03780).
  alpha-D-Ribose 1-methylphosphonate 5-triphosphate <=> alpha-D-Ribose 1-methylphosphonate 5-phosphate. alpha-D-Ribose 1-methylphosphonate 5-triphosphate + H2O <=> alpha-D-Ribose 1-methylphosphonate 5-phosphate + Diphosphate (R10186, EC 3.6.1.63). Catalysed by alpha-D-ribose 1-methylphosphonate 5-triphosphate diphosphatase: phnM (OI450_03750).
  alpha-D-Ribose 1-methylphosphonate 5-phosphate <=> alpha-D-Ribose 1,2-cyclic phosphate 5-phosphate. alpha-D-Ribose 1-methylphosphonate 5-phosphate + S-Adenosyl-L-methionine + Reduced acceptor <=> alpha-D-Ribose 1,2-cyclic phosphate 5-phosphate + Methane + L-Methionine + 5'-Deoxyadenosine + Acceptor (R10204, EC 4.7.1.1). Catalysed by alpha-D-ribose 1-methylphosphonate 5-phosphate C-P lyase: OI450_03765.
  alpha-D-Ribose 1,2-cyclic phosphate 5-phosphate <=> D-Ribose 1,5-bisphosphate. alpha-D-Ribose 1,2-cyclic phosphate 5-phosphate + H2O <=> D-Ribose 1,5-bisphosphate (R10205, EC 3.1.4.55). Catalysed by phosphoribosyl 1,2-cyclic phosphate phosphodiesterase: phnP (OI450_03740).
  D-Ribose 1,5-bisphosphate <=> 5-Phospho-alpha-D-ribose 1-diphosphate. D-Ribose 1,5-bisphosphate + ATP <=> 5-Phospho-alpha-D-ribose 1-diphosphate + ADP (R06836, EC 2.7.4.23). Catalysed by ribose 1,5-bisphosphokinase: phnN (OI450_03745).
  Methylglyoxal <=> Pyruvate. Methylglyoxal + NAD+ + H2O <=> Pyruvate + NADH + H+ (R00203, EC 1.2.1.22). Catalysed by lactaldehyde dehydrogenase / glycolaldehyde dehydrogenase: aldA.
  Acetyl phosphate <=> Acetate. Acetyl phosphate + H2O <=> Acetate + Orthophosphate (R00317, EC 3.6.1.7). Catalysed by acylphosphatase: yccX (OI450_10660).
  Pyruvate <=> Acetyl-CoA. Acetyl-CoA + Formate <=> CoA + Pyruvate (R00212, EC 2.3.1.54). Catalysed by formate C-acetyltransferase: pflB (OI450_07505).
  Pyruvate <=> (R)-Lactate. (R)-Lactate + NAD+ <=> Pyruvate + NADH + H+ (R00704, EC 1.1.1.28). Catalysed by D-lactate dehydrogenase: OI450_08805.
  Pyruvate <=> L-Cysteine. L-Cysteine + H2O <=> Hydrogen sulfide + Pyruvate + Ammonia (R00782, EC 4.4.1.13). Catalysed by cysteine-S-conjugate beta-lyase: metC.
  L-Cystine <=> Thiocysteine. L-Cystine + H2O <=> Pyruvate + Ammonia + Thiocysteine (R02408, EC 4.4.1.13). Catalysed by cysteine-S-conjugate beta-lyase: metC.
  L-Cysteate <=> 3-Sulfopyruvate. L-Cysteate + 2-Oxoglutarate <=> 3-Sulfopyruvate + L-Glutamate (R02433, EC 2.6.1.1). Catalysed by aspartate aminotransferase: OI450_14075, OI450_17865; aspartate aminotransferase: OI450_07795.
  Pyruvate <=> D-Alanine. D-Alanine + 2-Oxoglutarate <=> Pyruvate + D-Glutamate (R01148, EC 2.6.1.21). Catalysed by D-alanine transaminase: OI450_06230, OI450_12535.
  D-Alanine <=> D-Alanyl-D-alanine. ATP + 2 D-Alanine <=> ADP + Orthophosphate + D-Alanyl-D-alanine (R01150, EC 6.3.2.4). Catalysed by D-alanine-D-alanine ligase: OI450_14955.
  Pyruvate <=> D-Alanine. D-Amino acid + Pyruvate <=> 2-Oxo acid + D-Alanine (R01344, EC 2.6.1.21). Catalysed by D-alanine transaminase: OI450_06230, OI450_12535.
  Pyruvate <=> Mercaptopyruvate. Mercaptopyruvate + Thioredoxin <=> Hydrogen sulfide + Pyruvate + Thioredoxin disulfide (R03105, EC 2.8.1.2). Catalysed by thiosulfate/3-mercaptopyruvate sulfurtransferase: sseA (OI450_13060).
  3-Sulfinylpyruvate <=> 3-Sulfino-L-alanine. 3-Sulfino-L-alanine + 2-Oxoglutarate <=> 3-Sulfinylpyruvate + L-Glutamate (R02619, EC 2.6.1.1). Catalysed by aspartate aminotransferase: OI450_14075, OI450_17865; aspartate aminotransferase: OI450_07795.
  L-Cysteine + [Enzyme]-cysteine <=> [Enzyme]-S-sulfanylcysteine. [Enzyme]-cysteine + L-Cysteine <=> [Enzyme]-S-sulfanylcysteine + L-Alanine (R07460, EC 2.8.1.7). Catalysed by cysteine desulfurase: nifS (OI450_10590).
  2-Hydroxyethanesulfonate <=> Acetaldehyde. 2-Hydroxyethanesulfonate <=> Acetaldehyde + Sulfite (R12763, EC 4.4.1.38). Catalysed by isethionate sulfite-lyase: OI450_00875; isethionate sulfite-lyase activating enzyme: OI450_00880.
  Mercaptopyruvate <=> L-Cysteine. L-Cysteine + 2-Oxoglutarate <=> Mercaptopyruvate + Glutamate (R00896, EC 2.6.1.1). Catalysed by aspartate aminotransferase: OI450_14075, OI450_17865; aspartate aminotransferase: OI450_07795.
  Phosphoenolpyruvate <=> Pyruvate. Nucleoside triphosphate + Pyruvate <=> NDP + Phosphoenolpyruvate (R02320, EC 2.7.1.40). Catalysed by pyruvate kinase: pykF, pyk.
  Oxaloacetate <=> L-Aspartate. L-Aspartate + H2O + Oxygen <=> Oxaloacetate + Ammonia + Hydrogen peroxide (R00357, EC 1.4.3.16). Catalysed by L-aspartate oxidase: nadB.
  Glyoxylate <=> Glycolate. Glycolate + NAD+ <=> Glyoxylate + NADH + H+ (R00717, EC 1.1.1.29). Catalysed by glycerate dehydrogenase: OI450_07230.
  2-Oxoglutarate <=> Succinyl-CoA. 2-Oxoglutarate + CoA + NAD+ <=> Succinyl-CoA + CO2 + NADH + H+ (R08549, EC 1.2.1.105). Catalysed by 2-oxoglutarate dehydrogenase E1 component: sucA; dihydrolipoyl dehydrogenase: lpdA; 2-oxoglutarate dehydrogenase E2 component (dihydrolipoamide succinyltransferase): odhB.
  Long-chain acyl-[acyl-carrier protein] <=> 5'-Methylthioadenosine. Acyl-[acyl-carrier protein] + S-Adenosyl-L-methionine <=> Acyl-carrier protein + 5'-Methylthioadenosine + N-Acyl-L-homoserine lactone (R08940, EC 2.3.1.184). Catalysed by acyl homoserine lactone synthase: OI450_17800.
  5'-Methylthioadenosine <=> 5'-S-Methyl-5'-thioinosine. 5'-Methylthioadenosine + H2O <=> 5'-S-Methyl-5'-thioinosine + Ammonia (R09660, EC 3.5.4.31). Catalysed by 5-methylthioadenosine/S-adenosylhomocysteine deaminase: OI450_01055.
  (S)-3-Hydroxyisobutyrate <=> (S)-Methylmalonate semialdehyde. (S)-3-Hydroxyisobutyrate + NAD+ <=> (S)-Methylmalonate semialdehyde + NADH + H+ (R05066, EC 1.1.1.31). Catalysed by 3-hydroxyisobutyrate dehydrogenase: OI450_05480.
  (S)-Methylmalonate semialdehyde <=> L-3-Aminoisobutanoate. L-Alanine + (S)-Methylmalonate semialdehyde <=> Pyruvate + L-3-Aminoisobutanoate (R04187, EC 2.6.1.18). Catalysed by beta-alanine--pyruvate transaminase: OI450_00865.
  (9Z,12Z,15Z)-Octadecatrienoic acid <=> Phosphatidylcholine. Phosphatidylcholine + H2O <=> 1-Acyl-sn-glycero-3-phosphocholine + (9Z,12Z,15Z)-Octadecatrienoic acid (R07859, EC 3.1.1.4). Catalysed by phospholipase A1/A2: pldA (OI450_02145).
  (9Z,12Z,15Z)-Octadecatrienoic acid <=> Phosphatidylcholine. Phosphatidylcholine + H2O <=> 2-Acyl-sn-glycero-3-phosphocholine + (9Z,12Z,15Z)-Octadecatrienoic acid (R07860, EC 3.1.1.32). Catalysed by phospholipase A1/A2: pldA.
  D-Phenylalanine <=> Phenylpyruvate. D-Phenylalanine + 2-Oxoglutarate <=> Phenylpyruvate + D-Glutamate (R01582, EC 2.6.1.21). Catalysed by D-alanine transaminase: OI450_06230, OI450_12535.
  2-Phenylacetamide <=> Phenylacetic acid. 2-Phenylacetamide + H2O <=> Phenylacetic acid + Ammonia (R02540, EC 3.5.1.4). Catalysed by amidase: OI450_01965.
  L-Phenylalanine <=> 2-Phenylacetamide. L-Phenylalanine + Oxygen <=> 2-Phenylacetamide + CO2 (R00698, EC 1.11.1.21). Catalysed by catalase-peroxidase: katG (OI450_08470).
  Mandelonitrile <=> Prunasin. Prunasin + H2O <=> Mandelonitrile + D-Glucose (R02558, EC 3.2.1.21). Catalysed by beta-glucosidase: bglX (OI450_06840).
  Prunasin <=> Amygdalin. Prunasin + D-Glucose <=> Amygdalin + H2O (R02985, EC 3.2.1.21). Catalysed by beta-glucosidase: bglX.
  Quercetin <=> Isoquercitrin. Isoquercitrin + H2O <=> Quercetin + beta-D-Glucose (R13065, EC 3.2.1.21). Catalysed by beta-glucosidase: bglX.
  4-Coumaryl alcohol <=> p-Hydroxyphenyl lignin (R04007, EC 1.11.1.21). Catalysed by catalase-peroxidase: katG.
  Coniferyl alcohol <=> Guaiacyl lignin (R02596, EC 1.11.1.21). Catalysed by catalase-peroxidase: katG.
  Sinapyl alcohol <=> Syringyl lignin (R03919, EC 1.11.1.21). Catalysed by catalase-peroxidase: katG.
  Itaconate <=> Itaconyl-CoA. ATP + Itaconate + CoA <=> ADP + Orthophosphate + Itaconyl-CoA (R02404, EC 6.2.1.5). Catalysed by succinyl-CoA synthetase alpha subunit: sucD; succinyl-CoA synthetase beta subunit: sucC.
  Glycerone phosphate <=> Methylglyoxal. Glycerone phosphate <=> Methylglyoxal + Orthophosphate (R01016, EC 4.2.3.3). Catalysed by methylglyoxal synthase: OI450_10680.
  GTP <=> GMP. GTP + H2O <=> GMP + Diphosphate (R00426, EC 3.6.1.9). Catalysed by nucleoside triphosphate diphosphatase: mazG.
  GTP <=> Guanosine 3'-diphosphate 5'-triphosphate. ATP + GTP <=> AMP + Guanosine 3'-diphosphate 5'-triphosphate (R00429, EC 2.7.6.5). Catalysed by GTP pyrophosphokinase: relA (OI450_13830); GTP diphosphokinase / guanosine-3',5'-bis(diphosphate) 3'-diphosphatase: spoT (OI450_18180).
  Guanosine 3'-diphosphate 5'-triphosphate <=> Guanosine 3',5'-bis(diphosphate). Guanosine 3'-diphosphate 5'-triphosphate + H2O <=> Guanosine 3',5'-bis(diphosphate) + Orthophosphate (R03409, EC 3.6.1.11, 3.6.1.40). Catalysed by exopolyphosphatase / guanosine-5'-triphosphate,3'-diphosphate pyrophosphatase: ppx (OI450_01855), ppx (OI450_07000).
  Guanosine 3',5'-bis(diphosphate) <=> GDP. Guanosine 3',5'-bis(diphosphate) + H2O <=> GDP + Diphosphate (R00336, EC 3.1.7.2). Catalysed by GTP diphosphokinase / guanosine-3',5'-bis(diphosphate) 3'-diphosphatase: spoT.
  GDP <=> GTP. GTP + Pyruvate <=> GDP + Phosphoenolpyruvate (R00430, EC 2.7.1.40). Catalysed by pyruvate kinase: pykF, pyk.
  GTP <=> 3',5'-Cyclic GMP. GTP <=> 3',5'-Cyclic GMP + Diphosphate (R00434, EC 4.6.1.1). Catalysed by adenylate cyclase, class 1: OI450_02095; adenylate cyclase, class 2: cyaB (OI450_06790).
  Guanine <=> GMP. GMP + Diphosphate <=> Guanine + 5-Phospho-alpha-D-ribose 1-diphosphate (R01229, EC 2.4.2.22, 2.4.2.8). Catalysed by hypoxanthine phosphoribosyltransferase: hpt (OI450_13550); xanthine phosphoribosyltransferase: gpt (OI450_12755).
  Xanthine <=> Xanthosine 5'-phosphate. Xanthosine 5'-phosphate + Diphosphate <=> Xanthine + 5-Phospho-alpha-D-ribose 1-diphosphate (R02142, EC 2.4.2.22, 2.4.2.8). Catalysed by hypoxanthine phosphoribosyltransferase: hpt; xanthine phosphoribosyltransferase: gpt.
  Xanthosine 5'-phosphate <=> Xanthosine. Xanthosine 5'-phosphate + H2O <=> Xanthosine + Orthophosphate (R02719, EC 3.1.3.5). Catalysed by 5'-nucleotidase / UDP-sugar diphosphatase: ushA.
  Xanthosine <=> Xanthine. Xanthosine + Orthophosphate <=> Xanthine + alpha-D-Ribose 1-phosphate (R02297, EC 2.4.2.1). Catalysed by purine-nucleoside phosphorylase: deoD; purine/pyrimidine-nucleoside phosphorylase: ppnP.
  dGTP <=> dGMP. dGTP + H2O <=> dGMP + Diphosphate (R01855, EC 3.6.1.-). Catalysed by XTP/dITP diphosphohydrolase: OI450_14155.
  dGTP <=> Deoxyguanosine. dGTP + H2O <=> Deoxyguanosine + Triphosphate (R01856, EC 3.1.5.1). Catalysed by dGTPase: dgt (OI450_13440).
  Deoxyguanosine <=> dGMP. dGMP + H2O <=> Deoxyguanosine + Orthophosphate (R01968, EC 3.1.3.5, 3.1.3.89). Catalysed by 5'-deoxynucleotidase: yfbR (OI450_11875); 5'-nucleotidase / UDP-sugar diphosphatase: ushA.
  Deoxyguanosine <=> Guanine. Deoxyguanosine + Orthophosphate <=> Guanine + 2-Deoxy-D-ribose 1-phosphate (R01969, EC 2.4.2.1). Catalysed by purine-nucleoside phosphorylase: deoD.
  GTP <=> dGTP. GTP + Formate <=> dGTP + CO2 + H2O (R11633, EC 1.1.98.6). Catalysed by ribonucleoside-triphosphate reductase (formate): nrdD (OI450_02560).
  Dihydrofolate <=> Folate. Dihydrofolate + NAD+ <=> Folate + NADH + H+ (R02235, EC 1.5.1.3). Catalysed by dihydrofolate reductase: folA.
  Folate <=> Tetrahydrofolate. Tetrahydrofolate + 2 NAD+ <=> Folate + 2 NADH + 2 H+ (R00937, EC 1.5.1.3). Catalysed by dihydrofolate reductase: folA.
  Tetrahydrofolate <=> 10-Formyltetrahydrofolate. 10-Formyltetrahydrofolate + H2O <=> Formate + Tetrahydrofolate (R00944, EC 3.5.1.10). Catalysed by formyltetrahydrofolate deformylase: purU (OI450_09770).
  Folinic acid <=> 5,10-Methenyltetrahydrofolate. ATP + Folinic acid + H+ <=> ADP + Orthophosphate + 5,10-Methenyltetrahydrofolate (R02301, EC 6.3.3.2). Catalysed by 5-formyltetrahydrofolate cyclo-ligase: OI450_16255.
  Tetrahydrofolate <=> 10-Formyltetrahydrofolate. L-Methionyl-tRNA + 10-Formyltetrahydrofolate <=> Tetrahydrofolate + N-Formylmethionyl-tRNA (R03940, EC 2.1.2.9). Catalysed by methionyl-tRNA formyltransferase: fmt (OI450_01650).
  Tetrahydrofolate <=> 5,10-Methenyltetrahydrofolate. 5'-Phosphoribosylglycinamide + 5,10-Methenyltetrahydrofolate + H2O <=> 5'-Phosphoribosyl-N-formylglycinamide + Tetrahydrofolate (R04326, EC 2.1.2.2). Catalysed by phosphoribosylglycinamide formyltransferase 1: purN.
  Folate <=> Tetrahydrofolate. Tetrahydrofolate + 2 NADP+ <=> Folate + 2 NADPH + 2 H+ (R00940, EC 1.5.1.3). Catalysed by dihydrofolate reductase: folA.
  Dihydrofolate <=> Folate. Dihydrofolate + NADP+ <=> Folate + NADPH + H+ (R02236, EC 1.5.1.3). Catalysed by dihydrofolate reductase: folA.
  Thiosulfate <=> Sulfite. Thiosulfate + Cyanide ion <=> Sulfite + Thiocyanate (R01931, EC 2.8.1.1). Catalysed by thiosulfate/3-mercaptopyruvate sulfurtransferase: sseA; thiosulfate sulfurtransferase: glpE (OI450_17475).
  P1,P4-Bis(5'-adenosyl)tetraphosphate <=> ADP. P1,P4-Bis(5'-adenosyl)tetraphosphate + H2O <=> 2 ADP (R00125, EC 3.6.1.41). Catalysed by bis(5'-nucleosyl)-tetraphosphatase (symmetrical): apaH (OI450_15210).
  AMP <=> Adenine. AMP + H2O <=> Adenine + D-Ribose 5-phosphate (R00182, EC 3.2.2.4). Catalysed by AMP nucleosidase: OI450_11200; pyrimidine/purine-5'-nucleotide nucleosidase: ppnN (OI450_04070).
  Adenosine <=> Adenine. Adenosine + Orthophosphate <=> Adenine + alpha-D-Ribose 1-phosphate (R01561, EC 2.4.2.1). Catalysed by purine-nucleoside phosphorylase: deoD; purine-nucleoside/S-methyl-5'-thioadenosine phosphorylase / adenosine deaminase: yfiH; purine/pyrimidine-nucleoside phosphorylase: ppnP.
  AMP <=> Adenine. AMP + Diphosphate <=> Adenine + 5-Phospho-alpha-D-ribose 1-diphosphate (R00190, EC 2.4.2.7). Catalysed by adenine phosphoribosyltransferase: apt (OI450_04720).
  ATP <=> AMP. ATP + H2O <=> AMP + Diphosphate (R00087, EC 3.6.1.9). Catalysed by nucleoside triphosphate diphosphatase: mazG.
  ATP <=> 3',5'-Cyclic AMP. ATP <=> 3',5'-Cyclic AMP + Diphosphate (R00089, EC 4.6.1.1). Catalysed by adenylate cyclase, class 1: OI450_02095; adenylate cyclase, class 2: cyaB.
  3',5'-Cyclic AMP <=> AMP. 3',5'-Cyclic AMP + H2O <=> AMP (R00191, EC 3.1.4.53). Catalysed by 3',5'-cyclic-AMP phosphodiesterase: OI450_00645, cpdA (OI450_01420), OI450_03540.
  dATP <=> dADP. dATP + Pyruvate <=> dADP + Phosphoenolpyruvate (R01138, EC 2.7.1.40). Catalysed by pyruvate kinase: pykF, pyk.
  dADP <=> dAMP. ATP + dAMP <=> ADP + dADP (R01547, EC 2.7.4.3). Catalysed by adenylate kinase: adk.
  dAMP <=> Deoxyadenosine. dAMP + H2O <=> Deoxyadenosine + Orthophosphate (R02088, EC 3.1.3.5, 3.1.3.89). Catalysed by 5'-deoxynucleotidase: yfbR; 5'-nucleotidase / UDP-sugar diphosphatase: ushA.
  Deoxyadenosine <=> Adenine. Deoxyadenosine + Orthophosphate <=> Adenine + 2-Deoxy-D-ribose 1-phosphate (R02557, EC 2.4.2.1). Catalysed by purine-nucleoside phosphorylase: deoD.
  ATP <=> dATP. ATP + Formate <=> dATP + CO2 + H2O (R11634, EC 1.1.98.6). Catalysed by ribonucleoside-triphosphate reductase (formate): nrdD.
  Methanesulfonic acid <=> Sulfite. Methanesulfonic acid + Reduced FMN + Oxygen <=> FMN + Sulfite + H2O + Formaldehyde (R10206, EC 1.14.14.34, 1.14.14.5). Catalysed by alkanesulfonate monooxygenase: ssuD (OI450_00120).
  Dimethyl sulfide <=> Dimethyl sulfoxide. Dimethyl sulfide + Menaquinone + H2O <=> Dimethyl sulfoxide + Menaquinol (R09501, EC 1.8.5.3). Catalysed by anaerobic dimethyl sulfoxide reductase subunit A: OI450_03505; anaerobic dimethyl sulfoxide reductase subunit B: dmsB (OI450_03500); anaerobic dimethyl sulfoxide reductase subunit C: OI450_03495.
  L-Methionine <=> L-Methionine S-oxide. L-Methionine + Thioredoxin disulfide + H2O <=> L-Methionine S-oxide + Thioredoxin (R02025, EC 1.8.4.14). Catalysed by L-methionine (R)-S-oxide reductase: OI450_10310.
  Cob(I)yrinate a,c diamide <=> Adenosyl cobyrinate a,c diamide. Cob(I)yrinate a,c diamide + ATP <=> Adenosyl cobyrinate a,c diamide + Triphosphate (R05220, EC 2.5.1.17). Catalysed by cob(I)alamin adenosyltransferase: cobO.
